A KEGG organism pathway
Organism: Hyphococcus formosus (Prokaryotes > Bacteria > Alphaproteobacteria > Hyphococcus)
Derived from the reference map by orthology, which does not show that the pathway is active here.
Only part of this genome's gene assignments is listed here.

## Reaction sequence 1 (genes listed for only part of it)
1) Pyruvate => (S)-2-Acetolactate. (S)-2-Acetolactate + CO2 <=> 2 Pyruvate (R00226, EC 2.2.1.6). Catalysed by acetolactate synthase I/II/III large subunit: ABFZ83_03005; acetolactate synthase I/III small subunit: ilvN (ABFZ83_03010).
2) (S)-2-Acetolactate <=> 3-Hydroxy-3-methyl-2-oxobutanoic acid (R05071, EC 1.1.1.86). Catalysed by ketol-acid reductoisomerase: ilvC (ABFZ83_03000).
3) 3-Hydroxy-3-methyl-2-oxobutanoic acid => (R)-2,3-Dihydroxy-3-methylbutanoate. (R)-2,3-Dihydroxy-3-methylbutanoate + NADP+ <=> 3-Hydroxy-3-methyl-2-oxobutanoic acid + NADPH + H+ (R04440, EC 1.1.1.86). Catalysed by ketol-acid reductoisomerase: ilvC.
- Alternative to steps 2-3: (S)-2-Acetolactate => (R)-2,3-Dihydroxy-3-methylbutanoate. (R)-2,3-Dihydroxy-3-methylbutanoate + NADP+ <=> (S)-2-Acetolactate + NADPH + H+ (R04439, EC 1.1.1.86). Catalysed by ketol-acid reductoisomerase: ilvC.
4) (R)-2,3-Dihydroxy-3-methylbutanoate => 3-Methyl-2-oxobutanoic acid. (R)-2,3-Dihydroxy-3-methylbutanoate <=> 3-Methyl-2-oxobutanoic acid + H2O (R04441, EC 4.2.1.9). Catalysed by dihydroxy-acid dehydratase: ilvD (ABFZ83_02995).
5) 3-Methyl-2-oxobutanoic acid <=> L-Valine. Reaction R01214.
6) New starting compound: 2-Oxobutanoate => (S)-2-Aceto-2-hydroxybutanoate. Pyruvate + 2-Oxobutanoate <=> (S)-2-Aceto-2-hydroxybutanoate + CO2 (R08648, EC 2.2.1.6). Catalysed by acetolactate synthase I/II/III large subunit: ABFZ83_03005; acetolactate synthase I/III small subunit: ilvN.
7) (S)-2-Aceto-2-hydroxybutanoate <=> (R)-3-Hydroxy-3-methyl-2-oxopentanoate (R05069, EC 1.1.1.86). Catalysed by ketol-acid reductoisomerase: ilvC.
8) (R)-3-Hydroxy-3-methyl-2-oxopentanoate => (R)-2,3-Dihydroxy-3-methylpentanoate. (R)-2,3-Dihydroxy-3-methylpentanoate + NADP+ <=> (R)-3-Hydroxy-3-methyl-2-oxopentanoate + NADPH + H+ (R05068, EC 1.1.1.86). Catalysed by ketol-acid reductoisomerase: ilvC.
9) (R)-2,3-Dihydroxy-3-methylpentanoate => (S)-3-Methyl-2-oxopentanoic acid. (R)-2,3-Dihydroxy-3-methylpentanoate <=> (S)-3-Methyl-2-oxopentanoic acid + H2O (R05070, EC 4.2.1.9). Catalysed by dihydroxy-acid dehydratase: ilvD.
10) (S)-3-Methyl-2-oxopentanoic acid <=> L-Isoleucine. Reaction R02199.

## Reaction sequence 2
1) Oxaloacetate + Acetyl-CoA => Citrate. Citrate + CoA <=> Acetyl-CoA + H2O + Oxaloacetate (R00351, EC 2.3.3.1, 2.3.3.5). Catalysed by citrate synthase: gltA (ABFZ83_04135); 2-methylcitrate synthase: ABFZ83_02855.
2) Citrate => Isocitrate. Citrate <=> cis-Aconitate + H2O (R01325, EC 4.2.1.3). Catalysed by aconitate hydratase A / 2-methylisocitrate dehydratase: acnA (ABFZ83_09550). Then: Isocitrate <=> cis-Aconitate + H2O (R01900, EC 4.2.1.3). Catalysed by aconitate hydratase A / 2-methylisocitrate dehydratase: acnA. Alternatively: Citrate <=> Isocitrate (R01324, EC 4.2.1.3). Catalysed by aconitate hydratase A / 2-methylisocitrate dehydratase: acnA.
3) Isocitrate => 2-Oxoglutarate. Isocitrate + NADP+ <=> Oxalosuccinate + NADPH + H+ (R01899, EC 1.1.1.42). Catalysed by isocitrate dehydrogenase: ABFZ83_01045. Then: Oxalosuccinate <=> 2-Oxoglutarate + CO2 (R00268, EC 1.1.1.42). Catalysed by isocitrate dehydrogenase: ABFZ83_01045. Alternatively: Isocitrate + NADP+ <=> 2-Oxoglutarate + CO2 + NADPH + H+ (R00267, EC 1.1.1.42). Catalysed by isocitrate dehydrogenase: ABFZ83_01045.

## Reaction sequence 3 (genes listed for only part of it)
1) 3-Methyl-2-oxobutanoic acid + Acetyl-CoA => alpha-Isopropylmalate. Reaction R01213.
2) alpha-Isopropylmalate => (2R,3S)-3-Isopropylmalate. alpha-Isopropylmalate <=> 2-Isopropylmaleate + H2O (R03968, EC 4.2.1.33). Catalysed by 3-isopropylmalate/(R)-2-methylmalate dehydratase large subunit: leuC (ABFZ83_03020); 3-isopropylmalate/(R)-2-methylmalate dehydratase small subunit: leuD (ABFZ83_03025). Then: (2R,3S)-3-Isopropylmalate <=> 2-Isopropylmaleate + H2O (R04001, EC 4.2.1.33). Catalysed by 3-isopropylmalate/(R)-2-methylmalate dehydratase large subunit: leuC; 3-isopropylmalate/(R)-2-methylmalate dehydratase small subunit: leuD.
3) (2R,3S)-3-Isopropylmalate => 4-Methyl-2-oxopentanoate. (2R,3S)-3-Isopropylmalate + NAD+ <=> (2S)-2-Isopropyl-3-oxosuccinate + NADH + H+ (R04426, EC 1.1.1.85). Catalysed by 3-isopropylmalate dehydrogenase: leuB (ABFZ83_03030), leuB (ABFZ83_07610). Then: 4-Methyl-2-oxopentanoate + CO2 <=> (2S)-2-Isopropyl-3-oxosuccinate (R01652). Non-enzymatic.

## Reaction sequence 4 (genes listed for only part of it)
1) Pyruvate => (R)-2-Methylmalate. Reaction R07399.
2) (R)-2-Methylmalate => 2-Methylmaleate. (R)-2-Methylmalate <=> 2-Methylmaleate + H2O (R03896, EC 4.2.1.35). Catalysed by 3-isopropylmalate/(R)-2-methylmalate dehydratase large subunit: leuC; 3-isopropylmalate/(R)-2-methylmalate dehydratase small subunit: leuD.
3) 2-Methylmaleate => D-erythro-3-Methylmalate. 2-Methylmaleate + H2O <=> D-erythro-3-Methylmalate (R03898, EC 4.2.1.35). Catalysed by 3-isopropylmalate/(R)-2-methylmalate dehydratase large subunit: leuC; 3-isopropylmalate/(R)-2-methylmalate dehydratase small subunit: leuD.
4) D-erythro-3-Methylmalate => 2-Oxobutanoate. 2-Oxobutanoate + CO2 + NADH + H+ <=> D-erythro-3-Methylmalate + NAD+ (R00994, EC 1.1.1.85). Catalysed by 3-isopropylmalate dehydrogenase: leuB.

## Further reactions
- N-Acetyl-L-glutamate 5-phosphate => N-Acetyl-L-glutamate 5-semialdehyde. N-Acetyl-L-glutamate 5-semialdehyde + Orthophosphate + NADP+ <=> N-Acetyl-L-glutamate 5-phosphate + NADPH + H+ (R03443, EC 1.2.1.38). Catalysed by N-acetyl-gamma-glutamyl-phosphate reductase: argC (ABFZ83_08725).
- N-Acetylornithine => L-Ornithine. N-Acetylornithine + H2O <=> Acetate + L-Ornithine (R00669, EC 3.5.1.16). Catalysed by acetylornithine deacetylase: argE (ABFZ83_09895).
- 4-Phospho-L-aspartate => L-Aspartate 4-semialdehyde. L-Aspartate 4-semialdehyde + Orthophosphate + NADP+ <=> 4-Phospho-L-aspartate + NADPH + H+ (R02291, EC 1.2.1.11). Catalysed by aspartate-semialdehyde dehydrogenase: ABFZ83_10595.
- Links 2-Oxoglutarate + L-Phenylalanine and L-Glutamate + Phenylpyruvate. L-Phenylalanine + 2-Oxoglutarate <=> Phenylpyruvate + L-Glutamate (R00694, EC 2.6.1.1). Catalysed by aspartate aminotransferase: ABFZ83_07095.
- Links 2-Oxoglutarate + L-Tyrosine and L-Glutamate + 3-(4-Hydroxyphenyl)pyruvate. L-Tyrosine + 2-Oxoglutarate <=> 3-(4-Hydroxyphenyl)pyruvate + L-Glutamate (R00734, EC 2.6.1.1). Catalysed by aspartate aminotransferase: ABFZ83_07095.
- 2-Oxoglutarate => Succinyl-CoA. 2-Oxoglutarate + CoA + NAD+ <=> Succinyl-CoA + CO2 + NADH + H+ (R08549, EC 1.2.1.105). Catalysed by dihydrolipoyl dehydrogenase: lpdA (ABFZ83_01280), lpdA (ABFZ83_04080), lpdA (ABFZ83_10540); 2-oxoglutarate dehydrogenase E2 component (dihydrolipoamide succinyltransferase): odhB (ABFZ83_10545).
- 2-Oxoadipate => Glutaryl-CoA. 2-Oxoadipate + CoA + NAD+ <=> Glutaryl-CoA + CO2 + NADH + H+ (R01933, EC 1.2.1.-). Catalysed by dihydrolipoyl dehydrogenase: lpdA; 2-oxoglutarate dehydrogenase E2 component (dihydrolipoamide succinyltransferase): odhB.
- Pyruvate => Acetyl-CoA. Pyruvate + CoA + NAD+ <=> Acetyl-CoA + CO2 + NADH + H+ (R00209, EC 1.2.1.104). Catalysed by pyruvate dehydrogenase E1 component subunit alpha: pdhA (ABFZ83_05370); dihydrolipoyl dehydrogenase: lpdA.
- 3-Methyl-2-oxobutanoic acid => 2-Methylpropanoyl-CoA. 3-Methyl-2-oxobutanoic acid + CoA + NAD+ <=> 2-Methylpropanoyl-CoA + CO2 + NADH + H+ (R01210, EC 1.2.1.25). Catalysed by 2-oxoisovalerate dehydrogenase E1 component subunit beta: ABFZ83_01270; dihydrolipoyl dehydrogenase: lpdA.
- (S)-3-Methyl-2-oxopentanoic acid => (S)-2-Methylbutanoyl-CoA. (S)-3-Methyl-2-oxopentanoic acid + CoA + NAD+ <=> (S)-2-Methylbutanoyl-CoA + CO2 + NADH + H+ (R03171, EC 1.2.1.25). Catalysed by 2-oxoisovalerate dehydrogenase E1 component subunit beta: ABFZ83_01270; dihydrolipoyl dehydrogenase: lpdA.
- Oxaloacetate <=> L-Aspartate. L-Aspartate + 2-Oxoglutarate <=> Oxaloacetate + L-Glutamate (R00355, EC 2.6.1.1). Catalysed by aspartate aminotransferase: ABFZ83_07095.
- alpha-Isopropylmalate => (2R,3S)-3-Isopropylmalate. (2R,3S)-3-Isopropylmalate <=> alpha-Isopropylmalate (R10170, EC 4.2.1.33). Catalysed by 3-isopropylmalate/(R)-2-methylmalate dehydratase large subunit: leuC; 3-isopropylmalate/(R)-2-methylmalate dehydratase small subunit: leuD.
- (2R,3S)-3-Isopropylmalate => 4-Methyl-2-oxopentanoate. (2R,3S)-3-Isopropylmalate + NAD+ <=> 4-Methyl-2-oxopentanoate + CO2 + NADH + H+ (R10052, EC 1.1.1.85). Catalysed by 3-isopropylmalate dehydrogenase: leuB.
- 4-Methyl-2-oxopentanoate => 3-Methylbutanoyl-CoA. 4-Methyl-2-oxopentanoate + CoA + NAD+ <=> 3-Methylbutanoyl-CoA + CO2 + NADH + H+ (R01651, EC 1.2.1.25). Catalysed by 2-oxoisovalerate dehydrogenase E1 component subunit beta: ABFZ83_01270; dihydrolipoyl dehydrogenase: lpdA.
- 2-(2'-Methylthio)ethylmalic acid <=> 3-(2'-Methylthio)ethylmalic acid (R08620, EC 4.2.1.170). Catalysed by 3-isopropylmalate/(R)-2-methylmalate dehydratase large subunit: leuC.
- 2-(3'-Methylthio)propylmalic acid <=> 3-(3'-Methylthio)propylmalic acid (R08624, EC 4.2.1.170). Catalysed by 3-isopropylmalate/(R)-2-methylmalate dehydratase large subunit: leuC.
- 2-(4'-Methylthio)butylmalic acid <=> 3-(4'-Methylthio)butylmalic acid (R08628, EC 4.2.1.170). Catalysed by 3-isopropylmalate/(R)-2-methylmalate dehydratase large subunit: leuC.
- 2-(5'-Methylthio)pentylmalic acid <=> 3-(5'-Methylthio)pentylmalic acid (R08634, EC 4.2.1.170). Catalysed by 3-isopropylmalate/(R)-2-methylmalate dehydratase large subunit: leuC.
- 2-(6'-Methylthio)hexylmalic acid <=> 3-(6'-Methylthio)hexylmalic acid (R08641, EC 4.2.1.170). Catalysed by 3-isopropylmalate/(R)-2-methylmalate dehydratase large subunit: leuC.
- 2-(7'-Methylthio)heptylmalic acid <=> 3-(7'-Methylthio)heptylmalic acid (R08645, EC 4.2.1.170). Catalysed by 3-isopropylmalate/(R)-2-methylmalate dehydratase large subunit: leuC.

The pathway described above: 2-Oxocarboxylic acid metabolism - Hyphococcus formosus
KEGG pathway hfo01210
Class: Pathway map

2-Oxocarboxylic acids, also called 2-oxo acids and alpha-keto acids, are the most elementary set of metabolites that includes pyruvate (2-oxopropanoate), 2-oxobutanoate, oxaloacetate (2-oxosuccinate) and 2-oxoglutarate. This diagram illustrates the architecture of chain extension and modification reaction modules for 2-oxocarboxylic acids. The chain extension module RM001 is a tricarboxylic pathway where acetyl-CoA derived carbon is used to extend the chain length by one. The chain modification modules RM002 (including RM032) and RM033, together with a reductive amination step (RC00006 or RC00036), generate basic and branched-chain amino acids, respectively. The modification module RM030 is used in the biosynthesis of glucosinolates, a class of plant secondary metabolites, for conversion to oxime followed by addition of thio-glucose moiety. Furthermore, the chain extension from 2-oxoadipate to 2-oxosuberate is followed by coenzyme B biosynthesis in methonogenic archaea.

## Modules complete in this genome
- Valine/isoleucine biosynthesis, pyruvate => valine / 2-oxobutanoate => isoleucine (M00019)
- Citrate cycle, first carbon oxidation, oxaloacetate => 2-oxoglutarate (M00010)
- Citrate cycle, second carbon oxidation, 2-oxoglutarate => oxaloacetate (M00011)
- Leucine biosynthesis, 2-oxoisovalerate => 2-oxoisocaproate (M00432)
